Peptidoglycan biosynthesis in Clostridioides difficile 630
Subsystem of Clostridium difficile 630 (csbl/Jenior_CdifficileGENRE_2021), a genome-scale metabolic model of Clostridioides difficile 630. It holds 7 reactions and 6 genes.
The model file names no subsystems; reactions are grouped by the subsystem or pathway that their identifiers have in BiGG, VMH, KEGG or MetaCyc, so a group may be only a fragment of its pathway.

1. UDP-N-acetylmuramoyl-L-alanyl-D-glutamate:L-lysine gamma-ligase (ADP-forming), EC 6.3.2.7
   ATP + L-Lysine + UDP-N-acetylmuramoyl-L-alanyl-D-glutamate → ADP + Phosphate + H+ + UDP-N-acetylmuramoyl-L-alanyl-D-glutamyl-L-lysine  (cytosol)
   Genes: 272563_._8_._peg_._3621

2. UDP-N-acetylmuramoyl-tripeptide---D-alanyl-D-alanine ligase, EC 6.3.2.10
   ATP + Ala-Ala + UDP-N-acetylmuramoyl-L-alanyl-D-glutamyl-L-lysine → ADP + Phosphate + H+ + UDPMurAc(oyl-L-Ala-D-gamma-Glu-L-Lys-D-Ala-D-Ala)  (cytosol)
   Genes: CD630_26550

3. UDPMurAc(oyl-L-Ala-D-gamma-Glu-L-Lys-D-Ala-D-Ala):undecaprenyl-phosphate phospho-N-acetylmuramoyl-pentapeptide-transferase, EC 2.7.8.13
   Undecaprenylphosphate + UDPMurAc(oyl-L-Ala-D-gamma-Glu-L-Lys-D-Ala-D-Ala) ⇌ UMP + MurAc(oyl-L-Ala-D-gamma-Glu-L-Lys-D-Ala-D-Ala)-diphospho- undecaprenol  (cytosol)
   Genes: 272563_._8_._peg_._2778

4. UDP-N-acetylmuramoyl-L-alanyl-gamma-D-glutamyl-meso-2,6-diaminopimeloyl-D-alanyl-D-alanine:undecaprenyl-phosphate phospho-N-acetylmuramoyl-pentapeptide-transferase, EC 2.7.8.13
   Undecaprenylphosphate + UDP-N-acetylmuramoyl-L-alanyl-D-glutamyl-6-carboxy-L-lysyl-D-alanyl- D-alanine ⇌ UMP + Undecaprenyl-diphospho-N-acetylmuramoyl-L-alanyl-D-glutamyl-meso-2-6-diaminopimeloyl-D-alanyl-D-alanine  (cytosol)
   Genes: 272563_._8_._peg_._2778

5. UDP-N-acetyl-D-glucosamine:undecaprenyl-diphospho-N-acetylmuramoyl-L-alanyl-gamma-D-glutamyl-meso-2,6-diaminopimeloyl-D-alanyl-D-alanine 4-beta-N-acetylglucosaminlytransferase, EC 2.4.1.227
   UDP-N-acetylglucosamine + Undecaprenyl-diphospho-N-acetylmuramoyl-L-alanyl-D-glutamyl-meso-2-6-diaminopimeloyl-D-alanyl-D-alanine ⇌ UDP + Undecaprenyl-diphospho-N-acetylmuramoyl--N-acetylglucosamine-L-ala-D-glu-meso-2-6-diaminopimeloyl-D-ala-D-ala  (cytosol)
   Genes: 272563_._8_._peg_._2775

6. UDP-N-acetyl-D-glucosamine:N-acetyl-alpha-D-muramyl(oyl-L-Ala-gamma-D-Glu-L-Lys-D-Ala-D-Ala)-diphosphoundecaprenol 4-beta-N-acetylglucosaminlytransferase, EC 2.4.1.227
   UDP-N-acetylglucosamine + MurAc(oyl-L-Ala-D-gamma-Glu-L-Lys-D-Ala-D-Ala)-diphospho- undecaprenol ⇌ UDP + Undecaprenyl-diphospho-N-acetylmuramoyl-(N-acetylglucosamine)-L-alanyl-gamma-D-glutamyl-L-lysyl-D-alanyl-D-alanine  (cytosol)
   Genes: 272563_._8_._peg_._2775

7. Undecaprenyl-diphosphate phosphohydrolase, EC 3.6.1.27
   H2O + Bactoprenyl diphosphate → Phosphate + 2 H+ + Undecaprenylphosphate  (cytosol)
   Genes: 272563_._8_._peg_._1399 or 272563_._8_._peg_._3130